Fatty acid synthesis in Pseudomonas stutzeri DSM 4166 (part 1 of 2)
Subsystem of AGORA 1.03 Pseudomonas stutzeri DSM 4166, a genome-scale metabolic model of Pseudomonas stutzeri DSM 4166. It holds 142 reactions and 22 genes.

reaction | equation | compartment | EC | gene rule | PMID
3HAD121: 3-hydroxyacyl-[acyl-carrier-protein] dehydratase (n-C12:1) | (R)-3-hydroxy-cis-dodec-5-enoyl-[acyl-carrier protein] -> Water + trans-3-cis-5-dodecenoyl-[acyl-carrier protein] | cytosol | 4.2.1.61 | - | -
EAR121x: enoyl-[acyl-carrier-protein] reductase (NADH) (n-C12:1) | proton + Nicotinamide adenine dinucleotide - reduced + trans-3-cis-5-dodecenoyl-[acyl-carrier protein] -> cis-dodec-5-enoyl-[acyl-carrier protein] (n-C12:1) + Nicotinamide adenine dinucleotide | cytosol | 1.3.1.9 | - | -
3OAS141: 3-oxoacyl-[acyl-carrier-protein] synthase (n-C14:1) | cis-dodec-5-enoyl-[acyl-carrier protein] (n-C12:1) + proton + Malonyl-[acyl-carrier protein] -> 3-oxo-cis-myristol-7-eoyl-[acyl-carrier protein] + acyl carrier protein + carbon dioxide | cytosol | 2.3.1.41 | - | -
AACPS6: acyl-[acyl-carrier-protein] synthetase  (n-C18:0) | acyl carrier protein + ATP + octadecanoate (n-C18:0) -> AMP + Octadecanoyl-ACP (n-C18:0ACP) + Diphosphate | cytosol | 6.2.1.20 | - | -
AACPS7: acyl-[acyl-carrier-protein] synthetase  (n-C12:0) | acyl carrier protein + ATP + laurate -> AMP + Dodecanoyl-ACP (n-C12:0ACP) + Diphosphate | cytosol | 6.2.1. | - | -
3OAS140: 3-oxoacyl-[acyl-carrier-protein] synthase (n-C14:0) | Dodecanoyl-ACP (n-C12:0ACP) + proton + Malonyl-[acyl-carrier protein] -> 3-Oxotetradecanoyl-[acyl-carrier protein] + acyl carrier protein + carbon dioxide | cytosol | 2.3.1.86 | (g.3863.peg.1429 and g.3863.peg.2549) or g.3863.peg.1255 | -
3OAR140: 3-oxoacyl-[acyl-carrier-protein] reductase (n-C14:0) | 3-Oxotetradecanoyl-[acyl-carrier protein] + proton + Nicotinamide adenine dinucleotide phosphate - reduced <-> (R)-3-Hydroxytetradecanoyl-[acyl-carrier protein] + Nicotinamide adenine dinucleotide phosphate | cytosol | 1.1.1.100, 2.3.1.-, 2.3.1.85 | g.3863.peg.2602 or g.3863.peg.3762 or g.3863.peg.1137 or g.3863.peg.1313 | -
3HAD140: 3-hydroxyacyl-[acyl-carrier-protein] dehydratase (n-C14:0) | (R)-3-Hydroxytetradecanoyl-[acyl-carrier protein] -> Water + trans-Tetradec-2-enoyl-[acyl-carrier protein] | cytosol | 2.3.1.-, 2.3.1.85, 2.3.1.86 | g.3863.peg.1951 | -
EAR140x: enoyl-[acyl-carrier-protein] reductase (NADH) (n-C14:0) | proton + Nicotinamide adenine dinucleotide - reduced + trans-Tetradec-2-enoyl-[acyl-carrier protein] -> Myristoyl-ACP (n-C14:0ACP) + Nicotinamide adenine dinucleotide | cytosol | 2.3.1.- | g.3863.peg.1141 | -
3OAS160: 3-oxoacyl-[acyl-carrier-protein] synthase (n-C16:0) | proton + Malonyl-[acyl-carrier protein] + Myristoyl-ACP (n-C14:0ACP) -> 3-Oxohexadecanoyl-[acyl-carrier protein] + acyl carrier protein + carbon dioxide | cytosol | 2.3.1.86 | (g.3863.peg.2549 and g.3863.peg.1429) or g.3863.peg.1255 | -
3OAR160: 3-oxoacyl-[acyl-carrier-protein] reductase (n-C16:0) | 3-Oxohexadecanoyl-[acyl-carrier protein] + proton + Nicotinamide adenine dinucleotide phosphate - reduced <-> R-3-hydroxypalmitoyl-[acyl-carrier protein] + Nicotinamide adenine dinucleotide phosphate | cytosol | 1.1.1.100, 2.3.1.-, 2.3.1.85 | g.3863.peg.3762 or g.3863.peg.2602 or g.3863.peg.1137 or g.3863.peg.1313 | -
3HAD160: 3-hydroxyacyl-[acyl-carrier-protein] dehydratase (n-C16:0) | R-3-hydroxypalmitoyl-[acyl-carrier protein] -> Water + trans-Hexadec-2-enoyl-[acyl-carrier protein] | cytosol | 2.3.1.-, 2.3.1.85, 2.3.1.86 | g.3863.peg.1951 | -
EAR160x: enoyl-[acyl-carrier-protein] reductase (NADH) (n-C16:0) | proton + Nicotinamide adenine dinucleotide - reduced + trans-Hexadec-2-enoyl-[acyl-carrier protein] -> Nicotinamide adenine dinucleotide + Palmitoyl-ACP (n-C16:0ACP) | cytosol | 1.3.1.9 | g.3863.peg.1141 | -
3OAS180: 3-oxoacyl-[acyl-carrier-protein] synthase (n-C18:0) | proton + Malonyl-[acyl-carrier protein] + Palmitoyl-ACP (n-C16:0ACP) -> 3-Oxooctadecanoyl-[acyl-carrier protein] + acyl carrier protein + carbon dioxide | cytosol | 2.3.1.41 | g.3863.peg.2549 and g.3863.peg.1429 | -
3OAR180: 3-oxoacyl-[acyl-carrier-protein] reductase (n-C18:0) | 3-Oxooctadecanoyl-[acyl-carrier protein] + proton + Nicotinamide adenine dinucleotide phosphate - reduced <-> (R)-3-Hydroxyoctadecanoyl-[acyl-carrier protein] + Nicotinamide adenine dinucleotide phosphate | cytosol | 1.1.1.100 | g.3863.peg.1313 or g.3863.peg.1137 or g.3863.peg.3762 or g.3863.peg.2602 | -
3HAD180: 3-hydroxyacyl-[acyl-carrier-protein] dehydratase (n-C18:0) | (R)-3-Hydroxyoctadecanoyl-[acyl-carrier protein] -> Water + trans-octadec-2-enoyl-[acyl-carrier protein] | cytosol | 2.3.1.-, 4.2.1.-, 4.2.1.61 | - | -
EAR180x: enoyl-[acyl-carrier-protein] reductase (NADH) (n-C18:0) | proton + Nicotinamide adenine dinucleotide - reduced + trans-octadec-2-enoyl-[acyl-carrier protein] -> Nicotinamide adenine dinucleotide + Octadecanoyl-ACP (n-C18:0ACP) | cytosol | 1.3.1.9 | g.3863.peg.1141 | -
KAS_HP: 3-hydroxy-palmetoyl-ACP synthesis | 2 proton + Malonyl-[acyl-carrier protein] + Myristoyl-ACP (n-C14:0ACP) + Nicotinamide adenine dinucleotide phosphate - reduced -> R-3-hydroxypalmitoyl-[acyl-carrier protein] + acyl carrier protein + carbon dioxide + Nicotinamide adenine dinucleotide phosphate | cytosol | - | - | -
KAS16: 3-hydroxy-myristoyl-ACP synthesis | Dodecanoyl-ACP (n-C12:0ACP) + 2 proton + Malonyl-[acyl-carrier protein] + Nicotinamide adenine dinucleotide phosphate - reduced -> (R)-3-Hydroxytetradecanoyl-[acyl-carrier protein] + acyl carrier protein + carbon dioxide + Nicotinamide adenine dinucleotide phosphate | cytosol | - | - | -
3HAD141: 3-hydroxyacyl-[acyl-carrier-protein] dehydratase (n-C14:1) | (R)-3-hydroxy-cis-myristol-7-eoyl-[acyl-carrier protein] -> Water + trans-3-cis-7-myristoleoyl-[acyl-carrier protein] | cytosol | 4.2.1.61 | - | -
EAR141x: enoyl-[acyl-carrier-protein] reductase (NADH) (n-C14:1) | proton + Nicotinamide adenine dinucleotide - reduced + trans-3-cis-7-myristoleoyl-[acyl-carrier protein] -> Nicotinamide adenine dinucleotide + cis-tetradec-7-enoyl-[acyl-carrier protein] (n-C14:1) | cytosol | 1.3.1.9 | - | -
3OAS161: 3-oxoacyl-[acyl-carrier-protein] synthase (n-C16:1) | proton + Malonyl-[acyl-carrier protein] + cis-tetradec-7-enoyl-[acyl-carrier protein] (n-C14:1) -> 3-oxo-cis-palm-9-eoyl-[acyl-carrier protein] + acyl carrier protein + carbon dioxide | cytosol | 2.3.1.41 | - | -
3HAD161: 3-hydroxyacyl-[acyl-carrier-protein] dehydratase (n-C16:1) | (R)-3-hydroxy-cis-palm-9-eoyl-[acyl-carrier protein] -> Water + trans-3-cis-9-palmitoleoyl-[acyl-carrier protein] | cytosol | 4.2.1.61 | - | -
EAR161x: enoyl-[acyl-carrier-protein] reductase (NADH) (n-C16:1) | proton + Nicotinamide adenine dinucleotide - reduced + trans-3-cis-9-palmitoleoyl-[acyl-carrier protein] -> cis-hexadec-9-enoyl-[acyl-carrier protein] (n-C16:1) + Nicotinamide adenine dinucleotide | cytosol | 1.3.1.9 | - | -
3OAS181: 3-oxoacyl-[acyl-carrier-protein] synthase (n-C18:1) | proton + cis-hexadec-9-enoyl-[acyl-carrier protein] (n-C16:1) + Malonyl-[acyl-carrier protein] -> 3-oxo-cis-vacc-11-enoyl-[acyl-carrier protein] + acyl carrier protein + carbon dioxide | cytosol | 2.3.1.179 | - | -
3HAD181: 3-hydroxyacyl-[acyl-carrier-protein] dehydratase (n-C18:1) | (R)-3-hydroxy-cis-vacc-11-enoyl-[acyl-carrier protein] -> Water + trans-3-cis-11-vacceoyl-[acyl-carrier protein] | cytosol | 4.2.1.61 | - | -
EAR181x: enoyl-[acyl-carrier-protein] reductase (NADH) (n-C18:1) | proton + Nicotinamide adenine dinucleotide - reduced + trans-3-cis-11-vacceoyl-[acyl-carrier protein] -> Nicotinamide adenine dinucleotide + cis-octadec-11-enoyl-[acyl-carrier protein] (n-C18:1) | cytosol | 1.3.1.9 | - | -
3OAS121: 3-oxoacyl-[acyl-carrier-protein] synthase (n-C12:1) | cis-dec-3-enoyl-[acyl-carrier protein] (n-C10:1) + proton + Malonyl-[acyl-carrier protein] -> 3-oxo-cis-dodec-5-enoyl-[acyl-carrier protein] + acyl carrier protein + carbon dioxide | cytosol | 2.3.1.41 | - | -
3OAS2M3: 2-methylpropionyl-ACPmalonyl-[acyl-carrier-protein] C-acyltransferase (decarboxylating) | 2-methylpropionyl-ACP,isobutyryl-ACP + proton + Malonyl-[acyl-carrier protein] -> 4-methyl-3-oxo-pentanoyl-ACP + acyl carrier protein + carbon dioxide | cytosol | - | g.3863.peg.2549 and g.3863.peg.1429 | -
3OAR4M5: 4-methyl-3-oxo-pentanoyl-ACPNADP+ oxidoreductase | 4-methyl-3-oxo-pentanoyl-ACP + proton + Nicotinamide adenine dinucleotide phosphate - reduced <-> 4-methyl-3-hydroxy-pentanoyl-ACP + Nicotinamide adenine dinucleotide phosphate | cytosol | - | g.3863.peg.2602 or g.3863.peg.3762 or g.3863.peg.1313 or g.3863.peg.1137 | -
3OAS3M4: 3-methylbutanoyl-ACPmalonyl-[acyl-carrier-protein] C-acyltransferase (decarboxylating) | 3-methylbutanoyl-ACP,isovaleryl-ACP + proton + Malonyl-[acyl-carrier protein] -> 5-methyl-3-oxo-hexanoyl-ACP + acyl carrier protein + carbon dioxide | cytosol | - | g.3863.peg.1429 and g.3863.peg.2549 | -
3OAR5M6: 5-methyl-3-oxo-hexanoyl-ACPNADP+ oxidoreductase | 5-methyl-3-oxo-hexanoyl-ACP + proton + Nicotinamide adenine dinucleotide phosphate - reduced <-> 5-methyl-3-hydroxy-hexanoyl-ACP + Nicotinamide adenine dinucleotide phosphate | cytosol | - | g.3863.peg.1313 or g.3863.peg.1137 or g.3863.peg.2602 or g.3863.peg.3762 | -
3HAD5M6: 5-methyl-3-hydroxy-hexanoyl-ACP hydro-lyase | 5-methyl-3-hydroxy-hexanoyl-ACP -> 5-methyl-trans-hex-2-enoyl-ACP + Water | cytosol | - | unknown gene | -
EAR5M6x: 5-methyl-trans-hex-2-enoyl-ACPNAD+ oxidoreductase (A-specific) | 5-methyl-trans-hex-2-enoyl-ACP + proton + Nicotinamide adenine dinucleotide - reduced -> 5-methyl-hexanoyl-ACP + Nicotinamide adenine dinucleotide | cytosol | - | g.3863.peg.1141 | -
3OAS5M6: 5-methyl-hexanoyl-ACPmalonyl-[acyl-carrier-protein] C-acyltransferase (decarboxylating) | 5-methyl-hexanoyl-ACP + proton + Malonyl-[acyl-carrier protein] -> 7-methyl-3-oxo-octanoyl-ACP + acyl carrier protein + carbon dioxide | cytosol | - | g.3863.peg.1429 and g.3863.peg.2549 | -
3OAR7M8: 7-methyl-3-oxo-octanoyl-ACPNADP+ oxidoreductase | 7-methyl-3-oxo-octanoyl-ACP + proton + Nicotinamide adenine dinucleotide phosphate - reduced <-> 7-methyl-3-hydroxy-octanoyl-ACP + Nicotinamide adenine dinucleotide phosphate | cytosol | - | g.3863.peg.2602 or g.3863.peg.3762 or g.3863.peg.1137 or g.3863.peg.1313 | -
3HAD7M8: 7-methyl-3-hydroxy-octanoyl-ACP hydro-lyase | 7-methyl-3-hydroxy-octanoyl-ACP -> 7-methyl-trans-oct-2-enoyl-ACP + Water | cytosol | - | unknown gene | -
EAR7M8x: 7-methyl-trans-oct-2-enoyl-ACPNAD+ oxidoreductase (A-specific) | 7-methyl-trans-oct-2-enoyl-ACP + proton + Nicotinamide adenine dinucleotide - reduced -> 7-methyl-octanoyl-ACP + Nicotinamide adenine dinucleotide | cytosol | - | g.3863.peg.1141 | -
3OAS7M8: 7-methyl-octanoyl-ACPmalonyl-[acyl-carrier-protein] C-acyltransferase (decarboxylating) | 7-methyl-octanoyl-ACP + proton + Malonyl-[acyl-carrier protein] -> 9-methyl-3-oxo-decanoyl-ACP + acyl carrier protein + carbon dioxide | cytosol | - | g.3863.peg.1429 and g.3863.peg.2549 | -
3OAR9M10: 9-methyl-3-oxo-decanoyl-ACPNADP+ oxidoreductase | 9-methyl-3-oxo-decanoyl-ACP + proton + Nicotinamide adenine dinucleotide phosphate - reduced <-> 9-methyl-3-hydroxy-decanoyl-ACP + Nicotinamide adenine dinucleotide phosphate | cytosol | - | g.3863.peg.2602 or g.3863.peg.3762 or g.3863.peg.1137 or g.3863.peg.1313 | -
3HAD9M10: 9-methyl-3-hydroxy-decanoyl-ACP hydro-lyase | 9-methyl-3-hydroxy-decanoyl-ACP -> 9-methyl-trans-dec-2-enoyl-ACP + Water | cytosol | - | unknown gene | -
EAR9M10x: 9-methyl-trans-dec-2-enoyl-ACPNAD+ oxidoreductase (A-specific) | 9-methyl-trans-dec-2-enoyl-ACP + proton + Nicotinamide adenine dinucleotide - reduced -> 9-methyl-decanoyl-ACP + Nicotinamide adenine dinucleotide | cytosol | - | g.3863.peg.1141 | -
3OAS9M10: 9-methyl-decanoyl-ACPmalonyl-[acyl-carrier-protein] C-acyltransferase (decarboxylating) | 9-methyl-decanoyl-ACP + proton + Malonyl-[acyl-carrier protein] -> 11-methyl-3-oxo-dodecanoyl-ACP + acyl carrier protein + carbon dioxide | cytosol | - | g.3863.peg.1429 and g.3863.peg.2549 | -
3OAR11M12: 11-methyl-3-oxo-dodecanoyl-ACPNADP+ oxidoreductase | 11-methyl-3-oxo-dodecanoyl-ACP + proton + Nicotinamide adenine dinucleotide phosphate - reduced <-> 11-methyl-3-hydroxy-dodecanoyl-ACP + Nicotinamide adenine dinucleotide phosphate | cytosol | - | g.3863.peg.1313 or g.3863.peg.1137 or g.3863.peg.2602 or g.3863.peg.3762 | -
3HAD11M12: 11-methyl-3-hydroxy-dodecanoyl-ACP hydro-lyase | 11-methyl-3-hydroxy-dodecanoyl-ACP -> 11-methyl-trans-dodec-2-enoyl-ACP + Water | cytosol | - | unknown gene | -
EAR11M12x: 11-methyl-trans-dodec-2-enoyl-ACPNAD+ oxidoreductase (A-specific) | 11-methyl-trans-dodec-2-enoyl-ACP + proton + Nicotinamide adenine dinucleotide - reduced -> 11-methyl-dodecanoyl-ACP + Nicotinamide adenine dinucleotide | cytosol | - | g.3863.peg.1141 | -
3OAS11M12: 11-methyl-dodecanoyl-ACPmalonyl-[acyl-carrier-protein] C-acyltransferase (decarboxylating) | 11-methyl-dodecanoyl-ACP + proton + Malonyl-[acyl-carrier protein] -> 13-methyl-3-oxo-tetra-decanoyl-ACP + acyl carrier protein + carbon dioxide | cytosol | - | g.3863.peg.2549 and g.3863.peg.1429 | -
3OAR13M14: 13-methyl-3-oxo-tetra-decanoyl-ACPNADP+ oxidoreductase | 13-methyl-3-oxo-tetra-decanoyl-ACP + proton + Nicotinamide adenine dinucleotide phosphate - reduced <-> 13-methyl-3-hydroxy-tetra-decanoyl-ACP + Nicotinamide adenine dinucleotide phosphate | cytosol | - | g.3863.peg.3762 or g.3863.peg.2602 or g.3863.peg.1137 or g.3863.peg.1313 | -
3HAD13M14: 13-methyl-3-hydroxy-tetra-decanoyl-ACP hydro-lyase | 13-methyl-3-hydroxy-tetra-decanoyl-ACP -> 13-methyl-trans-tetra-dec-2-enoyl-ACP + Water | cytosol | - | unknown gene | -
EAR13M14x: 13-methyl-trans-tetra-dec-2-enoyl-ACPNAD+ oxidoreductase (A-specific) | 13-methyl-trans-tetra-dec-2-enoyl-ACP + proton + Nicotinamide adenine dinucleotide - reduced -> 13-methyl-tetra-decanoyl-ACP + Nicotinamide adenine dinucleotide | cytosol | - | g.3863.peg.1141 | -
3OAS13M14: 13-methyl-tetra-decanoyl-ACPmalonyl-[acyl-carrier-protein] C-acyltransferase (decarboxylating) | 13-methyl-tetra-decanoyl-ACP + proton + Malonyl-[acyl-carrier protein] -> 15-methyl-3-oxo-hexa-decanoyl-ACP + acyl carrier protein + carbon dioxide | cytosol | - | g.3863.peg.1429 and g.3863.peg.2549 | -
3OAR15M16: 15-methyl-3-oxo-hexa-decanoyl-ACPNADP+ oxidoreductase | 15-methyl-3-oxo-hexa-decanoyl-ACP + proton + Nicotinamide adenine dinucleotide phosphate - reduced <-> 15-methyl-3-hydroxy-hexa-decanoyl-ACP + Nicotinamide adenine dinucleotide phosphate | cytosol | - | g.3863.peg.2602 or g.3863.peg.3762 or g.3863.peg.1313 or g.3863.peg.1137 | -
3HAD15M16: 15-methyl-3-hydroxy-hexa-decanoyl-ACP hydro-lyase | 15-methyl-3-hydroxy-hexa-decanoyl-ACP -> 15-methyl-trans-hexa-dec-2-enoyl-ACP + Water | cytosol | - | unknown gene | -
EAR15M16x: 15-methyl-trans-hexa-dec-2-enoyl-ACPNAD+ oxidoreductase (A-specific) | 15-methyl-trans-hexa-dec-2-enoyl-ACP + proton + Nicotinamide adenine dinucleotide - reduced -> 15-methyl-hexa-decanoyl-ACP + Nicotinamide adenine dinucleotide | cytosol | - | g.3863.peg.1141 | -
3OAS4M3O6: 4-methyl-3-oxo-hexanoyl-ACPmalonyl-[acyl-carrier-protein] C-acyltransferase (decarboxylating) | 2-methylbutanoyl-ACP,2-methylbutyryl-ACP + proton + Malonyl-[acyl-carrier protein] -> 4-methyl-3-oxo-hexanoyl-ACP + acyl carrier protein + carbon dioxide | cytosol | - | g.3863.peg.2549 and g.3863.peg.1429 | -
3OAR4M6: 4-methyl-3-oxo-hexanoyl-ACPNADP+ oxidoreductase | 4-methyl-3-oxo-hexanoyl-ACP + proton + Nicotinamide adenine dinucleotide phosphate - reduced <-> 4-methyl-3-hydroxy-hexanoyl-ACP + Nicotinamide adenine dinucleotide phosphate | cytosol | - | g.3863.peg.3762 or g.3863.peg.2602 or g.3863.peg.1313 or g.3863.peg.1137 | -
3HAD4M6: 4-methyl-3-hydroxy-hexanoyl-ACP hydro-lyase | 4-methyl-3-hydroxy-hexanoyl-ACP -> 4-methyl-trans-hex-2-enoyl-ACP + Water | cytosol | - | unknown gene | -
EAR4M6x: 4-methyl-trans-hex-2-enoyl-ACPNAD+ oxidoreductase (A-specific) | 4-methyl-trans-hex-2-enoyl-ACP + proton + Nicotinamide adenine dinucleotide - reduced -> 4-methyl-hexanoyl-ACP + Nicotinamide adenine dinucleotide | cytosol | - | g.3863.peg.1141 | -
3OAS4M6: 4-methyl-hexanoyl-ACPmalonyl-[acyl-carrier-protein] C-acyltransferase (decarboxylating) | 4-methyl-hexanoyl-ACP + proton + Malonyl-[acyl-carrier protein] -> 6-methyl-3-oxo-octanoyl-ACP + acyl carrier protein + carbon dioxide | cytosol | - | g.3863.peg.2549 and g.3863.peg.1429 | -
3OAR6M8: 6-methyl-3-oxo-octanoyl-ACPNADP+ oxidoreductase | 6-methyl-3-oxo-octanoyl-ACP + proton + Nicotinamide adenine dinucleotide phosphate - reduced <-> 6-methyl-3-hydroxy-octanoyl-ACP + Nicotinamide adenine dinucleotide phosphate | cytosol | - | g.3863.peg.2602 or g.3863.peg.3762 or g.3863.peg.1137 or g.3863.peg.1313 | -
3HAD6M8: 6-methyl-3-hydroxy-octanoyl-ACP hydro-lyase | 6-methyl-3-hydroxy-octanoyl-ACP -> 6-methyl-trans-oct-2-enoyl-ACP + Water | cytosol | - | unknown gene | -
EAR6M8x: 6-methyl-trans-oct-2-enoyl-ACPNAD+ oxidoreductase (A-specific) | 6-methyl-trans-oct-2-enoyl-ACP + proton + Nicotinamide adenine dinucleotide - reduced -> 6-methyl-octanoyl-ACP + Nicotinamide adenine dinucleotide | cytosol | - | g.3863.peg.1141 | -
3OAS6M8: 6-methyl-octanoyl-ACPmalonyl-[acyl-carrier-protein] C-acyltransferase (decarboxylating) | 6-methyl-octanoyl-ACP + proton + Malonyl-[acyl-carrier protein] -> 8-methyl-3-oxo-decanoyl-ACP + acyl carrier protein + carbon dioxide | cytosol | - | g.3863.peg.2549 and g.3863.peg.1429 | -
3OAR8M10: 8-methyl-3-oxo-decanoyl-ACPNADP+ oxidoreductase | 8-methyl-3-oxo-decanoyl-ACP + proton + Nicotinamide adenine dinucleotide phosphate - reduced <-> 8-methyl-3-hydroxy-decanoyl-ACP + Nicotinamide adenine dinucleotide phosphate | cytosol | - | g.3863.peg.1313 or g.3863.peg.1137 or g.3863.peg.3762 or g.3863.peg.2602 | -
3HAD8M10: 8-methyl-3-hydroxy-decanoyl-ACP hydro-lyase | 8-methyl-3-hydroxy-decanoyl-ACP -> 8-methyl-trans-dec-2-enoyl-ACP + Water | cytosol | - | unknown gene | -
EAR8M10x: 8-methyl-trans-dec-2-enoyl-ACPNAD+ oxidoreductase (A-specific) | 8-methyl-trans-dec-2-enoyl-ACP + proton + Nicotinamide adenine dinucleotide - reduced -> 8-methyl-decanoyl-ACP + Nicotinamide adenine dinucleotide | cytosol | - | g.3863.peg.1141 | -
3OAS8M10: 8-methyl-decanoyl-ACPmalonyl-[acyl-carrier-protein] C-acyltransferase (decarboxylating) | 8-methyl-decanoyl-ACP + proton + Malonyl-[acyl-carrier protein] -> 10-methyl-3-oxo-dodecanoyl-ACP + acyl carrier protein + carbon dioxide | cytosol | - | g.3863.peg.1429 and g.3863.peg.2549 | -
3OAR10M12: 10-methyl-3-oxo-dodecanoyl-ACPNADP+ oxidoreductase | 10-methyl-3-oxo-dodecanoyl-ACP + proton + Nicotinamide adenine dinucleotide phosphate - reduced <-> 10-methyl-3-hydroxy-dodecanoyl-ACP + Nicotinamide adenine dinucleotide phosphate | cytosol | - | g.3863.peg.1313 or g.3863.peg.1137 or g.3863.peg.3762 or g.3863.peg.2602 | -
3HAD10M12: 10-methyl-3-hydroxy-dodecanoyl-ACP hydro-lyase | 10-methyl-3-hydroxy-dodecanoyl-ACP -> 10-methyl-trans-dodec-2-enoyl-ACP + Water | cytosol | - | unknown gene | -
EAR10M12x: 10-methyl-trans-dodec-2-enoyl-ACPNAD+ oxidoreductase (A-specific) | 10-methyl-trans-dodec-2-enoyl-ACP + proton + Nicotinamide adenine dinucleotide - reduced -> 10-methyl-dodecanoyl-ACP + Nicotinamide adenine dinucleotide | cytosol | - | g.3863.peg.1141 | -
3OAS10M12: 10-methyl-dodecanoyl-ACPmalonyl-[acyl-carrier-protein] C-acyltransferase (decarboxylating) | 10-methyl-dodecanoyl-ACP + proton + Malonyl-[acyl-carrier protein] -> 12-methyl-3-oxo-tetra-decanoyl-ACP + acyl carrier protein + carbon dioxide | cytosol | - | g.3863.peg.1429 and g.3863.peg.2549 | -
3OAR12M14: 12-methyl-3-oxo-tetra-decanoyl-ACPNADP+ oxidoreductase | 12-methyl-3-oxo-tetra-decanoyl-ACP + proton + Nicotinamide adenine dinucleotide phosphate - reduced <-> 12-methyl-3-hydroxy-tetra-decanoyl-ACP + Nicotinamide adenine dinucleotide phosphate | cytosol | - | g.3863.peg.3762 or g.3863.peg.2602 or g.3863.peg.1313 or g.3863.peg.1137 | -
3HAD12M14: 12-methyl-3-hydroxy-tetra-decanoyl-ACP hydro-lyase | 12-methyl-3-hydroxy-tetra-decanoyl-ACP -> 12-methyl-trans-tetra-dec-2-enoyl-ACP + Water | cytosol | - | unknown gene | -
EAR12M14x: 12-methyl-trans-tetra-dec-2-enoyl-ACPNAD+ oxidoreductase (A-specific) | 12-methyl-trans-tetra-dec-2-enoyl-ACP + proton + Nicotinamide adenine dinucleotide - reduced -> 12-methyl-tetra-decanoyl-ACP + Nicotinamide adenine dinucleotide | cytosol | - | g.3863.peg.1141 | -
3OAS12M14: 12-methyl-tetra-decanoyl-ACPmalonyl-[acyl-carrier-protein] C-acyltransferase (decarboxylating) | 12-methyl-tetra-decanoyl-ACP + proton + Malonyl-[acyl-carrier protein] -> 14-methyl-3-oxo-hexa-decanoyl-ACP + acyl carrier protein + carbon dioxide | cytosol | - | g.3863.peg.1429 and g.3863.peg.2549 | -